AAA027J17_SEED_model (celawson87/reverseEcology): Galactose metabolism
Organism: an organism or community that the file does not name
3 reactions and 3 genes.
The model file names no subsystems; reactions are grouped by the subsystem or pathway that their identifiers have in BiGG, VMH, KEGG or MetaCyc, so a group may be only a fragment of its pathway.

1. Galactitol-1-phosphate:NAD oxidoreductase (rxn03856_c0), EC 1.1.1.251
   Galactitol 1-phosphate + NAD <-> H+ + D-Tagatose 6-phosphate + NADH  (cytosol_0)
   Genes: AAA027J17_CDS_874

2. ATP:D-tagatose-6-phosphate 1-phosphotransferase (rxn02314_c0), EC 2.7.1.145
   ATP + D-Tagatose 6-phosphate <-> ADP + D-Tagatose 1,6-biphosphate  (cytosol_0)
   Genes: AAA027J17_CDS_263

3. UTP:alpha-D-hexose-1-phosphate uridylyltransferase (rxn00355_c0), EC 2.7.7.10
   D-Galactose 1-phosphate + UTP <-> UDP-galactose + PPi  (cytosol_0)
   Genes: AAA027J17_CDS_883

Genes: AAA027J17_CDS_874, AAA027J17_CDS_883, AAA027J17_CDS_263